Purine synthesis in Homo sapiens (part 2 of 2)
Subsystem of Male whole body metabolic reconstruction, Harvetta. (Digital-Metabolic-Twin-Centre/gpuGEM), a genome-scale metabolic model of Homo sapiens. It holds 319 reactions and 9 genes.

162. IMP Cyclohydrolase (Scord_IMPC), EC 2.1.2.3, 3.5.4.10
   H2O + Inosinic acid <-> Phosphoribosyl formamidocarboxamide  (cytosol)
   Genes: ATIC

163. Uridine Kinase (Scord_HMR_5301), EC 2.7.1.48
   Guanosine triphosphate + Uridine -> Hydrogen Ion + Guanosine diphosphate + Uridine 5'-monophosphate  (cytosol)
   Genes: UCK1 or UCK2 or UCKL1

164. Glutamine Phosphoribosyldiphosphate Amidotransferase (Agland_GLUPRT), EC 2.4.2.14
   H2O + L-Glutamine + Phosphoribosyl pyrophosphate -> L-Glutamic acid + Pyrophosphate + 5-Phosphoribosylamine  (cytosol)
   Genes: PPAT

165. Phosphoribosylglycinamide Synthase (Agland_PRAGSr), EC 6.3.4.13
   ATP + Glycine + 5-Phosphoribosylamine -> Hydrogen Ion + ADP + Phosphate + Glycineamideribotide  (cytosol)
   Genes: GART or GART

166. Phosphoribosylglycinamide Formyltransferase (Agland_GARFT), EC 2.1.2.2
   10-Formyltetrahydrofolate + Glycineamideribotide <-> Hydrogen Ion + Tetrahydrofolic acid + 5'-Phosphoribosyl-N-formylglycinamide  (cytosol)
   Genes: GART or GART

167. Phosphoribosylformylglycinamidine Synthase (Agland_PRFGS), EC 6.3.5.3
   H2O + ATP + L-Glutamine + 5'-Phosphoribosyl-N-formylglycinamide -> Hydrogen Ion + ADP + Phosphate + L-Glutamic acid + Phosphoribosylformylglycineamidine  (cytosol)
   Genes: PFAS

168. 2- (Formamido)-N1- (5-Phosphoribosyl)Acetamidine Cyclo-Ligase (ADP-Forming) (Agland_r0666), EC 6.3.3.1
   ATP + Phosphoribosylformylglycineamidine -> 2 Hydrogen Ion + ADP + Phosphate + 5-Aminoimidazole ribonucleotide  (cytosol)
   Genes: GART

169. Phosphoribosylaminoimidazole Carboxylase (Agland_AIRCr), EC 4.1.1.21
   CO2 + 5-Aminoimidazole ribonucleotide <-> Hydrogen Ion + 5-amino-1-(5-phospho-D-ribosyl)imidazole-4-carboxylate  (cytosol)
   Genes: PAICS

170. Phosphoribosylaminoimidazolesuccinocarboxamide Synthase (Agland_PRASCS), EC 1.3.99.3
   ATP + L-Aspartic acid + 5-amino-1-(5-phospho-D-ribosyl)imidazole-4-carboxylate -> Hydrogen Ion + ADP + Phosphate + SAICAR  (cytosol)
   Genes: PAICS

171. Adenylosuccinate Lyase (Agland_ADSL2), EC 4.3.2.2
   SAICAR -> Fumaric acid + AICAR  (cytosol)
   Genes: ADSL or ADSL

172. Phosphoribosylaminoimidazolecarboxamide Formyltransferase (Agland_AICART), EC 2.1.2.3
   10-Formyltetrahydrofolate + AICAR <-> Tetrahydrofolic acid + Phosphoribosyl formamidocarboxamide  (cytosol)
   Genes: ATIC

173. IMP Cyclohydrolase (Agland_IMPC), EC 2.1.2.3, 3.5.4.10
   H2O + Inosinic acid <-> Phosphoribosyl formamidocarboxamide  (cytosol)
   Genes: ATIC

174. Glutamine Phosphoribosyldiphosphate Amidotransferase (Urinarybladder_GLUPRT), EC 2.4.2.14
   H2O + L-Glutamine + Phosphoribosyl pyrophosphate -> L-Glutamic acid + Pyrophosphate + 5-Phosphoribosylamine  (cytosol)
   Genes: PPAT

175. Phosphoribosylglycinamide Synthase (Urinarybladder_PRAGSr), EC 6.3.4.13
   ATP + Glycine + 5-Phosphoribosylamine -> Hydrogen Ion + ADP + Phosphate + Glycineamideribotide  (cytosol)
   Genes: GART or GART

176. Phosphoribosylglycinamide Formyltransferase (Urinarybladder_GARFT), EC 2.1.2.2
   10-Formyltetrahydrofolate + Glycineamideribotide <-> Hydrogen Ion + Tetrahydrofolic acid + 5'-Phosphoribosyl-N-formylglycinamide  (cytosol)
   Genes: GART or GART

177. Phosphoribosylformylglycinamidine Synthase (Urinarybladder_PRFGS), EC 6.3.5.3
   H2O + ATP + L-Glutamine + 5'-Phosphoribosyl-N-formylglycinamide -> Hydrogen Ion + ADP + Phosphate + L-Glutamic acid + Phosphoribosylformylglycineamidine  (cytosol)
   Genes: PFAS

178. 2- (Formamido)-N1- (5-Phosphoribosyl)Acetamidine Cyclo-Ligase (ADP-Forming) (Urinarybladder_r0666), EC 6.3.3.1
   ATP + Phosphoribosylformylglycineamidine -> 2 Hydrogen Ion + ADP + Phosphate + 5-Aminoimidazole ribonucleotide  (cytosol)
   Genes: GART

179. Phosphoribosylaminoimidazole Carboxylase (Urinarybladder_AIRCr), EC 4.1.1.21
   CO2 + 5-Aminoimidazole ribonucleotide <-> Hydrogen Ion + 5-amino-1-(5-phospho-D-ribosyl)imidazole-4-carboxylate  (cytosol)
   Genes: PAICS

180. Phosphoribosylaminoimidazolesuccinocarboxamide Synthase (Urinarybladder_PRASCS), EC 1.3.99.3
   ATP + L-Aspartic acid + 5-amino-1-(5-phospho-D-ribosyl)imidazole-4-carboxylate -> Hydrogen Ion + ADP + Phosphate + SAICAR  (cytosol)
   Genes: PAICS

181. Adenylosuccinate Lyase (Urinarybladder_ADSL2), EC 4.3.2.2
   SAICAR -> Fumaric acid + AICAR  (cytosol)
   Genes: ADSL or ADSL

182. Uridine Kinase (Urinarybladder_HMR_5301), EC 2.7.1.48
   Guanosine triphosphate + Uridine -> Hydrogen Ion + Guanosine diphosphate + Uridine 5'-monophosphate  (cytosol)
   Genes: UCK1 or UCK2 or UCKL1

183. Adenosine Kinase (Thyroidgland_ADNK3)
   Adenosine + Guanosine triphosphate -> Hydrogen Ion + AMP + Guanosine diphosphate  (cytosol)

184. Phosphoribosylaminoimidazole Carboxylase (Thyroidgland_AIRCr), EC 4.1.1.21
   CO2 + 5-Aminoimidazole ribonucleotide <-> Hydrogen Ion + 5-amino-1-(5-phospho-D-ribosyl)imidazole-4-carboxylate  (cytosol)
   Genes: PAICS

185. Phosphoribosylaminoimidazolesuccinocarboxamide Synthase (Thyroidgland_PRASCS), EC 1.3.99.3
   ATP + L-Aspartic acid + 5-amino-1-(5-phospho-D-ribosyl)imidazole-4-carboxylate -> Hydrogen Ion + ADP + Phosphate + SAICAR  (cytosol)
   Genes: PAICS

186. Adenylosuccinate Lyase (Thyroidgland_ADSL2), EC 4.3.2.2
   SAICAR -> Fumaric acid + AICAR  (cytosol)
   Genes: ADSL or ADSL

187. Phosphoribosylaminoimidazolecarboxamide Formyltransferase (Thyroidgland_AICART), EC 2.1.2.3
   10-Formyltetrahydrofolate + AICAR <-> Tetrahydrofolic acid + Phosphoribosyl formamidocarboxamide  (cytosol)
   Genes: ATIC

188. IMP Cyclohydrolase (Thyroidgland_IMPC), EC 2.1.2.3, 3.5.4.10
   H2O + Inosinic acid <-> Phosphoribosyl formamidocarboxamide  (cytosol)
   Genes: ATIC

189. Phosphoribosylglycinamide Formyltransferase (Thyroidgland_GARFT), EC 2.1.2.2
   10-Formyltetrahydrofolate + Glycineamideribotide <-> Hydrogen Ion + Tetrahydrofolic acid + 5'-Phosphoribosyl-N-formylglycinamide  (cytosol)
   Genes: GART or GART

190. Phosphoribosylformylglycinamidine Synthase (Thyroidgland_PRFGS), EC 6.3.5.3
   H2O + ATP + L-Glutamine + 5'-Phosphoribosyl-N-formylglycinamide -> Hydrogen Ion + ADP + Phosphate + L-Glutamic acid + Phosphoribosylformylglycineamidine  (cytosol)
   Genes: PFAS

191. 2- (Formamido)-N1- (5-Phosphoribosyl)Acetamidine Cyclo-Ligase (ADP-Forming) (Thyroidgland_r0666), EC 6.3.3.1
   ATP + Phosphoribosylformylglycineamidine -> 2 Hydrogen Ion + ADP + Phosphate + 5-Aminoimidazole ribonucleotide  (cytosol)
   Genes: GART

192. Adenosine Kinase (Thyroidgland_ADNK4)
   Adenosine + dGTP -> Hydrogen Ion + AMP + dGDP  (cytosol)

193. Insosine Kinase (Thyroidgland_INSK), EC 2.7.1.73
   ATP + Inosine -> Hydrogen Ion + ADP + Inosinic acid  (cytosol)

194. Glutamine Phosphoribosyldiphosphate Amidotransferase (Thyroidgland_GLUPRT), EC 2.4.2.14
   H2O + L-Glutamine + Phosphoribosyl pyrophosphate -> L-Glutamic acid + Pyrophosphate + 5-Phosphoribosylamine  (cytosol)
   Genes: PPAT

195. Phosphoribosylglycinamide Synthase (Thyroidgland_PRAGSr), EC 6.3.4.13
   ATP + Glycine + 5-Phosphoribosylamine -> Hydrogen Ion + ADP + Phosphate + Glycineamideribotide  (cytosol)
   Genes: GART or GART

196. Uridine Kinase (Thyroidgland_HMR_5301), EC 2.7.1.48
   Guanosine triphosphate + Uridine -> Hydrogen Ion + Guanosine diphosphate + Uridine 5'-monophosphate  (cytosol)
   Genes: UCK1 or UCK2 or UCKL1

197. Adenosine Kinase (Pthyroidgland_ADNK3)
   Adenosine + Guanosine triphosphate -> Hydrogen Ion + AMP + Guanosine diphosphate  (cytosol)

198. Phosphoribosylaminoimidazole Carboxylase (Pthyroidgland_AIRCr), EC 4.1.1.21
   CO2 + 5-Aminoimidazole ribonucleotide <-> Hydrogen Ion + 5-amino-1-(5-phospho-D-ribosyl)imidazole-4-carboxylate  (cytosol)
   Genes: PAICS

199. Phosphoribosylaminoimidazolesuccinocarboxamide Synthase (Pthyroidgland_PRASCS), EC 1.3.99.3
   ATP + L-Aspartic acid + 5-amino-1-(5-phospho-D-ribosyl)imidazole-4-carboxylate -> Hydrogen Ion + ADP + Phosphate + SAICAR  (cytosol)
   Genes: PAICS

200. Adenylosuccinate Lyase (Pthyroidgland_ADSL2), EC 4.3.2.2
   SAICAR -> Fumaric acid + AICAR  (cytosol)
   Genes: ADSL or ADSL

201. Phosphoribosylglycinamide Formyltransferase (Pthyroidgland_GARFT), EC 2.1.2.2
   10-Formyltetrahydrofolate + Glycineamideribotide <-> Hydrogen Ion + Tetrahydrofolic acid + 5'-Phosphoribosyl-N-formylglycinamide  (cytosol)
   Genes: GART or GART

202. Phosphoribosylformylglycinamidine Synthase (Pthyroidgland_PRFGS), EC 6.3.5.3
   H2O + ATP + L-Glutamine + 5'-Phosphoribosyl-N-formylglycinamide -> Hydrogen Ion + ADP + Phosphate + L-Glutamic acid + Phosphoribosylformylglycineamidine  (cytosol)
   Genes: PFAS

203. 2- (Formamido)-N1- (5-Phosphoribosyl)Acetamidine Cyclo-Ligase (ADP-Forming) (Pthyroidgland_r0666), EC 6.3.3.1
   ATP + Phosphoribosylformylglycineamidine -> 2 Hydrogen Ion + ADP + Phosphate + 5-Aminoimidazole ribonucleotide  (cytosol)
   Genes: GART

204. Adenosine Kinase (Pthyroidgland_ADNK4)
   Adenosine + dGTP -> Hydrogen Ion + AMP + dGDP  (cytosol)

205. Glutamine Phosphoribosyldiphosphate Amidotransferase (Pthyroidgland_GLUPRT), EC 2.4.2.14
   H2O + L-Glutamine + Phosphoribosyl pyrophosphate -> L-Glutamic acid + Pyrophosphate + 5-Phosphoribosylamine  (cytosol)
   Genes: PPAT

206. Phosphoribosylglycinamide Synthase (Pthyroidgland_PRAGSr), EC 6.3.4.13
   ATP + Glycine + 5-Phosphoribosylamine -> Hydrogen Ion + ADP + Phosphate + Glycineamideribotide  (cytosol)
   Genes: GART or GART

207. Adenosine Kinase (Stomach_ADNK4)
   Adenosine + dGTP -> Hydrogen Ion + AMP + dGDP  (cytosol)

208. Phosphoribosylaminoimidazole Carboxylase (Stomach_AIRCr), EC 4.1.1.21
   CO2 + 5-Aminoimidazole ribonucleotide <-> Hydrogen Ion + 5-amino-1-(5-phospho-D-ribosyl)imidazole-4-carboxylate  (cytosol)
   Genes: PAICS

209. Phosphoribosylaminoimidazolesuccinocarboxamide Synthase (Stomach_PRASCS), EC 1.3.99.3
   ATP + L-Aspartic acid + 5-amino-1-(5-phospho-D-ribosyl)imidazole-4-carboxylate -> Hydrogen Ion + ADP + Phosphate + SAICAR  (cytosol)
   Genes: PAICS

210. Adenylosuccinate Lyase (Stomach_ADSL2), EC 4.3.2.2
   SAICAR -> Fumaric acid + AICAR  (cytosol)
   Genes: ADSL or ADSL

211. Phosphoribosylaminoimidazolecarboxamide Formyltransferase (Stomach_AICART), EC 2.1.2.3
   10-Formyltetrahydrofolate + AICAR <-> Tetrahydrofolic acid + Phosphoribosyl formamidocarboxamide  (cytosol)
   Genes: ATIC

212. IMP Cyclohydrolase (Stomach_IMPC), EC 2.1.2.3, 3.5.4.10
   H2O + Inosinic acid <-> Phosphoribosyl formamidocarboxamide  (cytosol)
   Genes: ATIC

213. Phosphoribosylglycinamide Formyltransferase (Stomach_GARFT), EC 2.1.2.2
   10-Formyltetrahydrofolate + Glycineamideribotide <-> Hydrogen Ion + Tetrahydrofolic acid + 5'-Phosphoribosyl-N-formylglycinamide  (cytosol)
   Genes: GART or GART

214. Phosphoribosylformylglycinamidine Synthase (Stomach_PRFGS), EC 6.3.5.3
   H2O + ATP + L-Glutamine + 5'-Phosphoribosyl-N-formylglycinamide -> Hydrogen Ion + ADP + Phosphate + L-Glutamic acid + Phosphoribosylformylglycineamidine  (cytosol)
   Genes: PFAS

215. 2- (Formamido)-N1- (5-Phosphoribosyl)Acetamidine Cyclo-Ligase (ADP-Forming) (Stomach_r0666), EC 6.3.3.1
   ATP + Phosphoribosylformylglycineamidine -> 2 Hydrogen Ion + ADP + Phosphate + 5-Aminoimidazole ribonucleotide  (cytosol)
   Genes: GART

216. Glutamine Phosphoribosyldiphosphate Amidotransferase (Stomach_GLUPRT), EC 2.4.2.14
   H2O + L-Glutamine + Phosphoribosyl pyrophosphate -> L-Glutamic acid + Pyrophosphate + 5-Phosphoribosylamine  (cytosol)
   Genes: PPAT

217. Phosphoribosylglycinamide Synthase (Stomach_PRAGSr), EC 6.3.4.13
   ATP + Glycine + 5-Phosphoribosylamine -> Hydrogen Ion + ADP + Phosphate + Glycineamideribotide  (cytosol)
   Genes: GART or GART

218. Glutamine Phosphoribosyldiphosphate Amidotransferase (Ovary_GLUPRT), EC 2.4.2.14
   H2O + L-Glutamine + Phosphoribosyl pyrophosphate -> L-Glutamic acid + Pyrophosphate + 5-Phosphoribosylamine  (cytosol)
   Genes: PPAT

219. Phosphoribosylglycinamide Synthase (Ovary_PRAGSr), EC 6.3.4.13
   ATP + Glycine + 5-Phosphoribosylamine -> Hydrogen Ion + ADP + Phosphate + Glycineamideribotide  (cytosol)
   Genes: GART or GART

220. Phosphoribosylglycinamide Formyltransferase (Ovary_GARFT), EC 2.1.2.2
   10-Formyltetrahydrofolate + Glycineamideribotide <-> Hydrogen Ion + Tetrahydrofolic acid + 5'-Phosphoribosyl-N-formylglycinamide  (cytosol)
   Genes: GART or GART

221. Phosphoribosylformylglycinamidine Synthase (Ovary_PRFGS), EC 6.3.5.3
   H2O + ATP + L-Glutamine + 5'-Phosphoribosyl-N-formylglycinamide -> Hydrogen Ion + ADP + Phosphate + L-Glutamic acid + Phosphoribosylformylglycineamidine  (cytosol)
   Genes: PFAS

222. 2- (Formamido)-N1- (5-Phosphoribosyl)Acetamidine Cyclo-Ligase (ADP-Forming) (Ovary_r0666), EC 6.3.3.1
   ATP + Phosphoribosylformylglycineamidine -> 2 Hydrogen Ion + ADP + Phosphate + 5-Aminoimidazole ribonucleotide  (cytosol)
   Genes: GART

223. Phosphoribosylaminoimidazole Carboxylase (Ovary_AIRCr), EC 4.1.1.21
   CO2 + 5-Aminoimidazole ribonucleotide <-> Hydrogen Ion + 5-amino-1-(5-phospho-D-ribosyl)imidazole-4-carboxylate  (cytosol)
   Genes: PAICS

224. Phosphoribosylaminoimidazolesuccinocarboxamide Synthase (Ovary_PRASCS), EC 1.3.99.3
   ATP + L-Aspartic acid + 5-amino-1-(5-phospho-D-ribosyl)imidazole-4-carboxylate -> Hydrogen Ion + ADP + Phosphate + SAICAR  (cytosol)
   Genes: PAICS

225. Adenylosuccinate Lyase (Ovary_ADSL2), EC 4.3.2.2
   SAICAR -> Fumaric acid + AICAR  (cytosol)
   Genes: ADSL or ADSL

226. Phosphoribosylaminoimidazolecarboxamide Formyltransferase (Ovary_AICART), EC 2.1.2.3
   10-Formyltetrahydrofolate + AICAR <-> Tetrahydrofolic acid + Phosphoribosyl formamidocarboxamide  (cytosol)
   Genes: ATIC

227. IMP Cyclohydrolase (Ovary_IMPC), EC 2.1.2.3, 3.5.4.10
   H2O + Inosinic acid <-> Phosphoribosyl formamidocarboxamide  (cytosol)
   Genes: ATIC

228. Glutamine Phosphoribosyldiphosphate Amidotransferase (Uterus_GLUPRT), EC 2.4.2.14
   H2O + L-Glutamine + Phosphoribosyl pyrophosphate -> L-Glutamic acid + Pyrophosphate + 5-Phosphoribosylamine  (cytosol)
   Genes: PPAT

229. Phosphoribosylglycinamide Synthase (Uterus_PRAGSr), EC 6.3.4.13
   ATP + Glycine + 5-Phosphoribosylamine -> Hydrogen Ion + ADP + Phosphate + Glycineamideribotide  (cytosol)
   Genes: GART or GART

230. Phosphoribosylglycinamide Formyltransferase (Uterus_GARFT), EC 2.1.2.2
   10-Formyltetrahydrofolate + Glycineamideribotide <-> Hydrogen Ion + Tetrahydrofolic acid + 5'-Phosphoribosyl-N-formylglycinamide  (cytosol)
   Genes: GART or GART

231. Phosphoribosylformylglycinamidine Synthase (Uterus_PRFGS), EC 6.3.5.3
   H2O + ATP + L-Glutamine + 5'-Phosphoribosyl-N-formylglycinamide -> Hydrogen Ion + ADP + Phosphate + L-Glutamic acid + Phosphoribosylformylglycineamidine  (cytosol)
   Genes: PFAS

232. 2- (Formamido)-N1- (5-Phosphoribosyl)Acetamidine Cyclo-Ligase (ADP-Forming) (Uterus_r0666), EC 6.3.3.1
   ATP + Phosphoribosylformylglycineamidine -> 2 Hydrogen Ion + ADP + Phosphate + 5-Aminoimidazole ribonucleotide  (cytosol)
   Genes: GART

233. Phosphoribosylaminoimidazole Carboxylase (Uterus_AIRCr), EC 4.1.1.21
   CO2 + 5-Aminoimidazole ribonucleotide <-> Hydrogen Ion + 5-amino-1-(5-phospho-D-ribosyl)imidazole-4-carboxylate  (cytosol)
   Genes: PAICS

234. Phosphoribosylaminoimidazolesuccinocarboxamide Synthase (Uterus_PRASCS), EC 1.3.99.3
   ATP + L-Aspartic acid + 5-amino-1-(5-phospho-D-ribosyl)imidazole-4-carboxylate -> Hydrogen Ion + ADP + Phosphate + SAICAR  (cytosol)
   Genes: PAICS

235. Adenylosuccinate Lyase (Uterus_ADSL2), EC 4.3.2.2
   SAICAR -> Fumaric acid + AICAR  (cytosol)
   Genes: ADSL or ADSL

236. Phosphoribosylaminoimidazolecarboxamide Formyltransferase (Uterus_AICART), EC 2.1.2.3
   10-Formyltetrahydrofolate + AICAR <-> Tetrahydrofolic acid + Phosphoribosyl formamidocarboxamide  (cytosol)
   Genes: ATIC

237. IMP Cyclohydrolase (Uterus_IMPC), EC 2.1.2.3, 3.5.4.10
   H2O + Inosinic acid <-> Phosphoribosyl formamidocarboxamide  (cytosol)
   Genes: ATIC

238. Uridine Kinase (Uterus_HMR_5301), EC 2.7.1.48
   Guanosine triphosphate + Uridine -> Hydrogen Ion + Guanosine diphosphate + Uridine 5'-monophosphate  (cytosol)
   Genes: UCK1 or UCK2 or UCKL1

239. Adenosine Kinase (Breast_ADNK3)
   Adenosine + Guanosine triphosphate -> Hydrogen Ion + AMP + Guanosine diphosphate  (cytosol)

240. Phosphoribosylaminoimidazole Carboxylase (Breast_AIRCr), EC 4.1.1.21
   CO2 + 5-Aminoimidazole ribonucleotide <-> Hydrogen Ion + 5-amino-1-(5-phospho-D-ribosyl)imidazole-4-carboxylate  (cytosol)
   Genes: PAICS

241. Phosphoribosylaminoimidazolesuccinocarboxamide Synthase (Breast_PRASCS), EC 1.3.99.3
   ATP + L-Aspartic acid + 5-amino-1-(5-phospho-D-ribosyl)imidazole-4-carboxylate -> Hydrogen Ion + ADP + Phosphate + SAICAR  (cytosol)
   Genes: PAICS

242. Adenylosuccinate Lyase (Breast_ADSL2), EC 4.3.2.2
   SAICAR -> Fumaric acid + AICAR  (cytosol)
   Genes: ADSL or ADSL

243. Phosphoribosylglycinamide Formyltransferase (Breast_GARFT), EC 2.1.2.2
   10-Formyltetrahydrofolate + Glycineamideribotide <-> Hydrogen Ion + Tetrahydrofolic acid + 5'-Phosphoribosyl-N-formylglycinamide  (cytosol)
   Genes: GART or GART

244. Phosphoribosylformylglycinamidine Synthase (Breast_PRFGS), EC 6.3.5.3
   H2O + ATP + L-Glutamine + 5'-Phosphoribosyl-N-formylglycinamide -> Hydrogen Ion + ADP + Phosphate + L-Glutamic acid + Phosphoribosylformylglycineamidine  (cytosol)
   Genes: PFAS

245. 2- (Formamido)-N1- (5-Phosphoribosyl)Acetamidine Cyclo-Ligase (ADP-Forming) (Breast_r0666), EC 6.3.3.1
   ATP + Phosphoribosylformylglycineamidine -> 2 Hydrogen Ion + ADP + Phosphate + 5-Aminoimidazole ribonucleotide  (cytosol)
   Genes: GART

246. Glutamine Phosphoribosyldiphosphate Amidotransferase (Breast_GLUPRT), EC 2.4.2.14
   H2O + L-Glutamine + Phosphoribosyl pyrophosphate -> L-Glutamic acid + Pyrophosphate + 5-Phosphoribosylamine  (cytosol)
   Genes: PPAT

247. Phosphoribosylglycinamide Synthase (Breast_PRAGSr), EC 6.3.4.13
   ATP + Glycine + 5-Phosphoribosylamine -> Hydrogen Ion + ADP + Phosphate + Glycineamideribotide  (cytosol)
   Genes: GART or GART

248. Adenosine Kinase (Cervix_ADNK4)
   Adenosine + dGTP -> Hydrogen Ion + AMP + dGDP  (cytosol)

249. Phosphoribosylaminoimidazole Carboxylase (Cervix_AIRCr), EC 4.1.1.21
   CO2 + 5-Aminoimidazole ribonucleotide <-> Hydrogen Ion + 5-amino-1-(5-phospho-D-ribosyl)imidazole-4-carboxylate  (cytosol)
   Genes: PAICS

250. Phosphoribosylaminoimidazolesuccinocarboxamide Synthase (Cervix_PRASCS), EC 1.3.99.3
   ATP + L-Aspartic acid + 5-amino-1-(5-phospho-D-ribosyl)imidazole-4-carboxylate -> Hydrogen Ion + ADP + Phosphate + SAICAR  (cytosol)
   Genes: PAICS

251. Adenylosuccinate Lyase (Cervix_ADSL2), EC 4.3.2.2
   SAICAR -> Fumaric acid + AICAR  (cytosol)
   Genes: ADSL or ADSL

252. Phosphoribosylglycinamide Formyltransferase (Cervix_GARFT), EC 2.1.2.2
   10-Formyltetrahydrofolate + Glycineamideribotide <-> Hydrogen Ion + Tetrahydrofolic acid + 5'-Phosphoribosyl-N-formylglycinamide  (cytosol)
   Genes: GART or GART

253. Phosphoribosylformylglycinamidine Synthase (Cervix_PRFGS), EC 6.3.5.3
   H2O + ATP + L-Glutamine + 5'-Phosphoribosyl-N-formylglycinamide -> Hydrogen Ion + ADP + Phosphate + L-Glutamic acid + Phosphoribosylformylglycineamidine  (cytosol)
   Genes: PFAS

254. 2- (Formamido)-N1- (5-Phosphoribosyl)Acetamidine Cyclo-Ligase (ADP-Forming) (Cervix_r0666), EC 6.3.3.1
   ATP + Phosphoribosylformylglycineamidine -> 2 Hydrogen Ion + ADP + Phosphate + 5-Aminoimidazole ribonucleotide  (cytosol)
   Genes: GART

255. Glutamine Phosphoribosyldiphosphate Amidotransferase (Cervix_GLUPRT), EC 2.4.2.14
   H2O + L-Glutamine + Phosphoribosyl pyrophosphate -> L-Glutamic acid + Pyrophosphate + 5-Phosphoribosylamine  (cytosol)
   Genes: PPAT

256. Phosphoribosylglycinamide Synthase (Cervix_PRAGSr), EC 6.3.4.13
   ATP + Glycine + 5-Phosphoribosylamine -> Hydrogen Ion + ADP + Phosphate + Glycineamideribotide  (cytosol)
   Genes: GART or GART

257. Glutamine Phosphoribosyldiphosphate Amidotransferase (Bcells_GLUPRT), EC 2.4.2.14
   H2O + L-Glutamine + Phosphoribosyl pyrophosphate -> L-Glutamic acid + Pyrophosphate + 5-Phosphoribosylamine  (cytosol)
   Genes: PPAT

258. Phosphoribosylglycinamide Synthase (Bcells_PRAGSr), EC 6.3.4.13
   ATP + Glycine + 5-Phosphoribosylamine -> Hydrogen Ion + ADP + Phosphate + Glycineamideribotide  (cytosol)
   Genes: GART or GART

259. Phosphoribosylglycinamide Formyltransferase (Bcells_GARFT), EC 2.1.2.2
   10-Formyltetrahydrofolate + Glycineamideribotide <-> Hydrogen Ion + Tetrahydrofolic acid + 5'-Phosphoribosyl-N-formylglycinamide  (cytosol)
   Genes: GART or GART

260. Phosphoribosylformylglycinamidine Synthase (Bcells_PRFGS), EC 6.3.5.3
   H2O + ATP + L-Glutamine + 5'-Phosphoribosyl-N-formylglycinamide -> Hydrogen Ion + ADP + Phosphate + L-Glutamic acid + Phosphoribosylformylglycineamidine  (cytosol)
   Genes: PFAS

261. 2- (Formamido)-N1- (5-Phosphoribosyl)Acetamidine Cyclo-Ligase (ADP-Forming) (Bcells_r0666), EC 6.3.3.1
   ATP + Phosphoribosylformylglycineamidine -> 2 Hydrogen Ion + ADP + Phosphate + 5-Aminoimidazole ribonucleotide  (cytosol)
   Genes: GART

262. Phosphoribosylaminoimidazole Carboxylase (Bcells_AIRCr), EC 4.1.1.21
   CO2 + 5-Aminoimidazole ribonucleotide <-> Hydrogen Ion + 5-amino-1-(5-phospho-D-ribosyl)imidazole-4-carboxylate  (cytosol)
   Genes: PAICS

263. Phosphoribosylaminoimidazolesuccinocarboxamide Synthase (Bcells_PRASCS), EC 1.3.99.3
   ATP + L-Aspartic acid + 5-amino-1-(5-phospho-D-ribosyl)imidazole-4-carboxylate -> Hydrogen Ion + ADP + Phosphate + SAICAR  (cytosol)
   Genes: PAICS

264. Adenylosuccinate Lyase (Bcells_ADSL2), EC 4.3.2.2
   SAICAR -> Fumaric acid + AICAR  (cytosol)
   Genes: ADSL or ADSL

265. Glutamine Phosphoribosyldiphosphate Amidotransferase (CD4Tcells_GLUPRT), EC 2.4.2.14
   H2O + L-Glutamine + Phosphoribosyl pyrophosphate -> L-Glutamic acid + Pyrophosphate + 5-Phosphoribosylamine  (cytosol)
   Genes: PPAT

266. Phosphoribosylglycinamide Synthase (CD4Tcells_PRAGSr), EC 6.3.4.13
   ATP + Glycine + 5-Phosphoribosylamine -> Hydrogen Ion + ADP + Phosphate + Glycineamideribotide  (cytosol)
   Genes: GART or GART

267. Phosphoribosylglycinamide Formyltransferase (CD4Tcells_GARFT), EC 2.1.2.2
   10-Formyltetrahydrofolate + Glycineamideribotide <-> Hydrogen Ion + Tetrahydrofolic acid + 5'-Phosphoribosyl-N-formylglycinamide  (cytosol)
   Genes: GART or GART

268. Phosphoribosylformylglycinamidine Synthase (CD4Tcells_PRFGS), EC 6.3.5.3
   H2O + ATP + L-Glutamine + 5'-Phosphoribosyl-N-formylglycinamide -> Hydrogen Ion + ADP + Phosphate + L-Glutamic acid + Phosphoribosylformylglycineamidine  (cytosol)
   Genes: PFAS

269. 2- (Formamido)-N1- (5-Phosphoribosyl)Acetamidine Cyclo-Ligase (ADP-Forming) (CD4Tcells_r0666), EC 6.3.3.1
   ATP + Phosphoribosylformylglycineamidine -> 2 Hydrogen Ion + ADP + Phosphate + 5-Aminoimidazole ribonucleotide  (cytosol)
   Genes: GART

270. Phosphoribosylaminoimidazole Carboxylase (CD4Tcells_AIRCr), EC 4.1.1.21
   CO2 + 5-Aminoimidazole ribonucleotide <-> Hydrogen Ion + 5-amino-1-(5-phospho-D-ribosyl)imidazole-4-carboxylate  (cytosol)
   Genes: PAICS

271. Phosphoribosylaminoimidazolesuccinocarboxamide Synthase (CD4Tcells_PRASCS), EC 1.3.99.3
   ATP + L-Aspartic acid + 5-amino-1-(5-phospho-D-ribosyl)imidazole-4-carboxylate -> Hydrogen Ion + ADP + Phosphate + SAICAR  (cytosol)
   Genes: PAICS

272. Adenylosuccinate Lyase (CD4Tcells_ADSL2), EC 4.3.2.2
   SAICAR -> Fumaric acid + AICAR  (cytosol)
   Genes: ADSL or ADSL

273. Phosphoribosylaminoimidazolecarboxamide Formyltransferase (CD4Tcells_AICART), EC 2.1.2.3
   10-Formyltetrahydrofolate + AICAR <-> Tetrahydrofolic acid + Phosphoribosyl formamidocarboxamide  (cytosol)
   Genes: ATIC

274. IMP Cyclohydrolase (CD4Tcells_IMPC), EC 2.1.2.3, 3.5.4.10
   H2O + Inosinic acid <-> Phosphoribosyl formamidocarboxamide  (cytosol)
   Genes: ATIC

275. Uridine Kinase (CD4Tcells_HMR_5301), EC 2.7.1.48
   Guanosine triphosphate + Uridine -> Hydrogen Ion + Guanosine diphosphate + Uridine 5'-monophosphate  (cytosol)
   Genes: UCK1 or UCK2 or UCKL1

276. Glutamine Phosphoribosyldiphosphate Amidotransferase (Nkcells_GLUPRT), EC 2.4.2.14
   H2O + L-Glutamine + Phosphoribosyl pyrophosphate -> L-Glutamic acid + Pyrophosphate + 5-Phosphoribosylamine  (cytosol)
   Genes: PPAT

277. Phosphoribosylglycinamide Synthase (Nkcells_PRAGSr), EC 6.3.4.13
   ATP + Glycine + 5-Phosphoribosylamine -> Hydrogen Ion + ADP + Phosphate + Glycineamideribotide  (cytosol)
   Genes: GART or GART

278. Phosphoribosylglycinamide Formyltransferase (Nkcells_GARFT), EC 2.1.2.2
   10-Formyltetrahydrofolate + Glycineamideribotide <-> Hydrogen Ion + Tetrahydrofolic acid + 5'-Phosphoribosyl-N-formylglycinamide  (cytosol)
   Genes: GART or GART

279. Phosphoribosylformylglycinamidine Synthase (Nkcells_PRFGS), EC 6.3.5.3
   H2O + ATP + L-Glutamine + 5'-Phosphoribosyl-N-formylglycinamide -> Hydrogen Ion + ADP + Phosphate + L-Glutamic acid + Phosphoribosylformylglycineamidine  (cytosol)
   Genes: PFAS

280. 2- (Formamido)-N1- (5-Phosphoribosyl)Acetamidine Cyclo-Ligase (ADP-Forming) (Nkcells_r0666), EC 6.3.3.1
   ATP + Phosphoribosylformylglycineamidine -> 2 Hydrogen Ion + ADP + Phosphate + 5-Aminoimidazole ribonucleotide  (cytosol)
   Genes: GART

281. Phosphoribosylaminoimidazole Carboxylase (Nkcells_AIRCr), EC 4.1.1.21
   CO2 + 5-Aminoimidazole ribonucleotide <-> Hydrogen Ion + 5-amino-1-(5-phospho-D-ribosyl)imidazole-4-carboxylate  (cytosol)
   Genes: PAICS

282. Phosphoribosylaminoimidazolesuccinocarboxamide Synthase (Nkcells_PRASCS), EC 1.3.99.3
   ATP + L-Aspartic acid + 5-amino-1-(5-phospho-D-ribosyl)imidazole-4-carboxylate -> Hydrogen Ion + ADP + Phosphate + SAICAR  (cytosol)
   Genes: PAICS

283. Adenylosuccinate Lyase (Nkcells_ADSL2), EC 4.3.2.2
   SAICAR -> Fumaric acid + AICAR  (cytosol)
   Genes: ADSL or ADSL

284. Phosphoribosylaminoimidazolecarboxamide Formyltransferase (Nkcells_AICART), EC 2.1.2.3
   10-Formyltetrahydrofolate + AICAR <-> Tetrahydrofolic acid + Phosphoribosyl formamidocarboxamide  (cytosol)
   Genes: ATIC

285. IMP Cyclohydrolase (Nkcells_IMPC), EC 2.1.2.3, 3.5.4.10
   H2O + Inosinic acid <-> Phosphoribosyl formamidocarboxamide  (cytosol)
   Genes: ATIC

286. Glutamine Phosphoribosyldiphosphate Amidotransferase (Monocyte_GLUPRT), EC 2.4.2.14
   H2O + L-Glutamine + Phosphoribosyl pyrophosphate -> L-Glutamic acid + Pyrophosphate + 5-Phosphoribosylamine  (cytosol)
   Genes: PPAT

287. Phosphoribosylglycinamide Synthase (Monocyte_PRAGSr), EC 6.3.4.13
   ATP + Glycine + 5-Phosphoribosylamine -> Hydrogen Ion + ADP + Phosphate + Glycineamideribotide  (cytosol)
   Genes: GART or GART

288. Phosphoribosylglycinamide Formyltransferase (Monocyte_GARFT), EC 2.1.2.2
   10-Formyltetrahydrofolate + Glycineamideribotide <-> Hydrogen Ion + Tetrahydrofolic acid + 5'-Phosphoribosyl-N-formylglycinamide  (cytosol)
   Genes: GART or GART

289. Phosphoribosylformylglycinamidine Synthase (Monocyte_PRFGS), EC 6.3.5.3
   H2O + ATP + L-Glutamine + 5'-Phosphoribosyl-N-formylglycinamide -> Hydrogen Ion + ADP + Phosphate + L-Glutamic acid + Phosphoribosylformylglycineamidine  (cytosol)
   Genes: PFAS

290. 2- (Formamido)-N1- (5-Phosphoribosyl)Acetamidine Cyclo-Ligase (ADP-Forming) (Monocyte_r0666), EC 6.3.3.1
   ATP + Phosphoribosylformylglycineamidine -> 2 Hydrogen Ion + ADP + Phosphate + 5-Aminoimidazole ribonucleotide  (cytosol)
   Genes: GART

291. Phosphoribosylaminoimidazole Carboxylase (Monocyte_AIRCr), EC 4.1.1.21
   CO2 + 5-Aminoimidazole ribonucleotide <-> Hydrogen Ion + 5-amino-1-(5-phospho-D-ribosyl)imidazole-4-carboxylate  (cytosol)
   Genes: PAICS

292. Phosphoribosylaminoimidazolesuccinocarboxamide Synthase (Monocyte_PRASCS), EC 1.3.99.3
   ATP + L-Aspartic acid + 5-amino-1-(5-phospho-D-ribosyl)imidazole-4-carboxylate -> Hydrogen Ion + ADP + Phosphate + SAICAR  (cytosol)
   Genes: PAICS

293. Adenylosuccinate Lyase (Monocyte_ADSL2), EC 4.3.2.2
   SAICAR -> Fumaric acid + AICAR  (cytosol)
   Genes: ADSL or ADSL

294. Glutamine Phosphoribosyldiphosphate Amidotransferase (Platelet_GLUPRT), EC 2.4.2.14
   H2O + L-Glutamine + Phosphoribosyl pyrophosphate -> L-Glutamic acid + Pyrophosphate + 5-Phosphoribosylamine  (cytosol)
   Genes: PPAT

295. Phosphoribosylglycinamide Synthase (Platelet_PRAGSr), EC 6.3.4.13
   ATP + Glycine + 5-Phosphoribosylamine -> Hydrogen Ion + ADP + Phosphate + Glycineamideribotide  (cytosol)
   Genes: GART or GART

296. Phosphoribosylglycinamide Formyltransferase (Platelet_GARFT), EC 2.1.2.2
   10-Formyltetrahydrofolate + Glycineamideribotide <-> Hydrogen Ion + Tetrahydrofolic acid + 5'-Phosphoribosyl-N-formylglycinamide  (cytosol)
   Genes: GART or GART

297. Phosphoribosylformylglycinamidine Synthase (Platelet_PRFGS), EC 6.3.5.3
   H2O + ATP + L-Glutamine + 5'-Phosphoribosyl-N-formylglycinamide -> Hydrogen Ion + ADP + Phosphate + L-Glutamic acid + Phosphoribosylformylglycineamidine  (cytosol)
   Genes: PFAS

298. 2- (Formamido)-N1- (5-Phosphoribosyl)Acetamidine Cyclo-Ligase (ADP-Forming) (Platelet_r0666), EC 6.3.3.1
   ATP + Phosphoribosylformylglycineamidine -> 2 Hydrogen Ion + ADP + Phosphate + 5-Aminoimidazole ribonucleotide  (cytosol)
   Genes: GART

299. Phosphoribosylaminoimidazole Carboxylase (Platelet_AIRCr), EC 4.1.1.21
   CO2 + 5-Aminoimidazole ribonucleotide <-> Hydrogen Ion + 5-amino-1-(5-phospho-D-ribosyl)imidazole-4-carboxylate  (cytosol)
   Genes: PAICS

300. Phosphoribosylaminoimidazolesuccinocarboxamide Synthase (Platelet_PRASCS), EC 1.3.99.3
   ATP + L-Aspartic acid + 5-amino-1-(5-phospho-D-ribosyl)imidazole-4-carboxylate -> Hydrogen Ion + ADP + Phosphate + SAICAR  (cytosol)
   Genes: PAICS

301. Adenylosuccinate Lyase (Platelet_ADSL2), EC 4.3.2.2
   SAICAR -> Fumaric acid + AICAR  (cytosol)
   Genes: ADSL or ADSL

302. Glutamine Phosphoribosyldiphosphate Amidotransferase (RBC_GLUPRT), EC 2.4.2.14
   H2O + L-Glutamine + Phosphoribosyl pyrophosphate -> L-Glutamic acid + Pyrophosphate + 5-Phosphoribosylamine  (cytosol)
   Genes: PPAT

303. Phosphoribosylglycinamide Synthase (RBC_PRAGSr), EC 6.3.4.13
   ATP + Glycine + 5-Phosphoribosylamine -> Hydrogen Ion + ADP + Phosphate + Glycineamideribotide  (cytosol)
   Genes: GART or GART

304. Phosphoribosylglycinamide Formyltransferase (RBC_GARFT), EC 2.1.2.2
   10-Formyltetrahydrofolate + Glycineamideribotide <-> Hydrogen Ion + Tetrahydrofolic acid + 5'-Phosphoribosyl-N-formylglycinamide  (cytosol)
   Genes: GART or GART

305. Phosphoribosylformylglycinamidine Synthase (RBC_PRFGS), EC 6.3.5.3
   H2O + ATP + L-Glutamine + 5'-Phosphoribosyl-N-formylglycinamide -> Hydrogen Ion + ADP + Phosphate + L-Glutamic acid + Phosphoribosylformylglycineamidine  (cytosol)
   Genes: PFAS

306. 2- (Formamido)-N1- (5-Phosphoribosyl)Acetamidine Cyclo-Ligase (ADP-Forming) (RBC_r0666), EC 6.3.3.1
   ATP + Phosphoribosylformylglycineamidine -> 2 Hydrogen Ion + ADP + Phosphate + 5-Aminoimidazole ribonucleotide  (cytosol)
   Genes: GART

307. Phosphoribosylaminoimidazole Carboxylase (RBC_AIRCr), EC 4.1.1.21
   CO2 + 5-Aminoimidazole ribonucleotide <-> Hydrogen Ion + 5-amino-1-(5-phospho-D-ribosyl)imidazole-4-carboxylate  (cytosol)
   Genes: PAICS

308. Phosphoribosylaminoimidazolesuccinocarboxamide Synthase (RBC_PRASCS), EC 1.3.99.3
   ATP + L-Aspartic acid + 5-amino-1-(5-phospho-D-ribosyl)imidazole-4-carboxylate -> Hydrogen Ion + ADP + Phosphate + SAICAR  (cytosol)
   Genes: PAICS

309. Adenylosuccinate Lyase (RBC_ADSL2), EC 4.3.2.2
   SAICAR -> Fumaric acid + AICAR  (cytosol)
   Genes: ADSL or ADSL

310. Insosine Kinase (Pancreas_INSK), EC 2.7.1.73
   ATP + Inosine -> Hydrogen Ion + ADP + Inosinic acid  (cytosol)

311. Adenosine Kinase (Adipocytes_ADNK4)
   Adenosine + dGTP -> Hydrogen Ion + AMP + dGDP  (cytosol)

312. Adenosine Kinase (Retina_ADNK4)
   Adenosine + dGTP -> Hydrogen Ion + AMP + dGDP  (cytosol)

313. Uridine Kinase (Stomach_HMR_5301), EC 2.7.1.48
   Guanosine triphosphate + Uridine -> Hydrogen Ion + Guanosine diphosphate + Uridine 5'-monophosphate  (cytosol)
   Genes: UCK1 or UCK2 or UCKL1

314. Insosine Kinase (Ovary_INSK), EC 2.7.1.73
   ATP + Inosine -> Hydrogen Ion + ADP + Inosinic acid  (cytosol)

315. Uridine Kinase (Ovary_HMR_5301), EC 2.7.1.48
   Guanosine triphosphate + Uridine -> Hydrogen Ion + Guanosine diphosphate + Uridine 5'-monophosphate  (cytosol)
   Genes: UCK1 or UCK2 or UCKL1

316. Adenosine Kinase (Nkcells_ADNK4)
   Adenosine + dGTP -> Hydrogen Ion + AMP + dGDP  (cytosol)

317. Adenosine Kinase (Monocyte_ADNK4)
   Adenosine + dGTP -> Hydrogen Ion + AMP + dGDP  (cytosol)

318. Adenosine Kinase (Platelet_ADNK4)
   Adenosine + dGTP -> Hydrogen Ion + AMP + dGDP  (cytosol)

319. Adenosine Kinase (RBC_ADNK3)
   Adenosine + Guanosine triphosphate -> Hydrogen Ion + AMP + Guanosine diphosphate  (cytosol)